D-galactose degradation I (Leloir pathway) in an organism or community that the file does not name
Subsystem of GCA_030296915.1 (dienerlab/2026_strain_course), a genome-scale metabolic model of an organism or community that the file does not name. It holds 14 reactions and 8 genes.

reaction | equation | compartment | EC | gene rule | PMID
rxn00214_c0: UDPglucose 4-epimerase | UDP-glucose <-> UDP-galactose | cytosol | 5.1.3.2 | AP028031_1_1750 or AP028031_1_547 | -
rxn00701_c0: UDPglucose:alpha-D-galactose-1-phosphate uridylyltransferase | UDP-glucose + D-Galactose 1-phosphate <-> UDP-galactose + Glucose-1-phosphate | cytosol | 2.7.7.12 | AP028031_1_1751 | -
rxn00704_c0: alpha-D-Glucose 1-phosphate 1,6-phosphomutase | Glucose-1-phosphate <-> D-glucose-6-phosphate | cytosol | 5.4.2.2 | AP028031_1_194 | -
rxn12204_c0: alpha-D-glucose 1,6-phosphomutase | Glucose-1-phosphate <-> beta-D-Glucose 6-phosphate | cytosol | 5.4.2.2 | AP028031_1_194 | -
rxn00295_c0: UDP-N-acetyl-D-glucosamine 4-epimerase | UDP-N-acetylglucosamine <-> UDP-N-acetyl-D-galactosamine | cytosol | 5.1.3.7 | AP028031_1_1750 or AP028031_1_547 | -
rxn00778_c0: D-Ribose 1,5-phosphomutase | Ribose 1-phosphate <-> ribose-5-phosphate | cytosol | 5.4.2.7 | AP028031_1_194 or AP028031_1_922 | -
rxn01171_c0: D-glucose 1-epimerase | D-Glucose <-> beta-D-Glucose | cytosol | 5.1.3.3 | AP028031_1_152 or AP028031_1_1752 or AP028031_1_1763 | -
rxn02138_c0: dTDPglucose 4-epimerase | dTDPglucose <-> dTDP-galactose | cytosol | 5.1.3.2 | AP028031_1_1750 or AP028031_1_547 | -
rxn02379_c0: alpha-D-Hexose 1-phosphate 1,6-phosphomutase | alpha-D-Hexose 1-phosphate <-> alpha-D-Hexose 6-phosphate | cytosol | 5.4.2.2 | AP028031_1_194 | -
rxn08582_c0: aldose-1-epimerase | beta D-Galactose <-> Galactose | cytosol | 5.1.3.3 | AP028031_1_152 or AP028031_1_1752 or AP028031_1_1763 | -
rxn00808_c0: ATP:D-galactose 1-phosphotransferase | ATP + Galactose -> H+ + ADP + D-Galactose 1-phosphate | cytosol | 2.7.1.6 | - | -
rxn15115_c0: D-Ribose 1,5-phosphomutase | Ribose 1-phosphate <-> alpha-D-Ribose 5-phosphate | cytosol | 5.4.2.7 | AP028031_1_194 or AP028031_1_922 | -
rxn15120_c0: ATP:D-galactose 1-phosphotransferase | ATP + beta D-Galactose -> H+ + ADP + D-Galactose 1-phosphate | cytosol | 2.7.1.6 | - | -
rxn15121_c0: ATP:D-galactose 1-phosphotransferase | ATP + alpha-D-Galactose -> H+ + ADP + D-Galactose 1-phosphate | cytosol | 2.7.1.6 | - | -

Genes: AP028031_1_1750, AP028031_1_547, AP028031_1_1751, AP028031_1_194, AP028031_1_922, AP028031_1_152, AP028031_1_1752, AP028031_1_1763